AGORA2 Enterococcus faecalis B1921: Vitamin B6 metabolism
Organism: Enterococcus faecalis B1921
3 reactions and 4 genes.

- H2O + O-Phospho-4-hydroxy-L-threonine → 4-Hydroxy-L-threonine + phosphate in the cytosol. 4-Hydroxy-L-threonine synthase (EC 4.2.3.1), encoded by SO7_RS13520.
- 4-Phospho-D-erythronate + NAD+ ⇌ H+ + NADH + 2-Oxo-3-hydroxy-4-phosphobutanoate in the cytosol. Erythronate 4-phosphate (4per) dehydrogenase (EC 1.1.1.290), encoded by 1157382.3.2364_4.peg or 1157382.3.2628_4.peg.
- ATP + Pyridoxal → ADP + H+ + Pyridoxal 5-phosphate in the cytosol. Pyridoxal Kinase (EC 2.7.1.35), encoded by 1157382.3.1716_12.peg.